Path2Models BMID000000142593: Penicillin and cephalosporin biosynthesis
Organism: Brucella melitensis NI
1 reaction and 1 gene.
The model assigns no subsystems; reactions are grouped by the KEGG pathway of their KEGG reaction, so a group may be only a fragment of its pathway. Arrows are two-way because the pipeline did not curate directions.

1. Penicillin amidohydrolase, EC 3.5.1.11
   H2O + penicillin <-> 6-aminopenicillanic acid zwitterion + fatty acid anion  (intracellular)
   Genes: BMNI_II1030
   KEGG R02170